Exchange/demand reactions in Homo sapiens (part 1 of 5)
Subsystem of ecModel (SysBioChalmers/EnzymeConstrained_humanModels), a genome-scale metabolic model of Homo sapiens. It holds 1395 reactions and 9 genes.

reaction | equation | compartment | EC | gene rule | PMID
NADH Dehydrogenase (Ubiquinone) 1, AlphaBeta Subcomplex, 1 Protein Assembly | 11 alanine + 9 arginine + asparagine + 8 aspartate + 496 ATP + 2 cysteine + 5 glutamate + 7 glutamine + 6 glycine + 496 H2O + histidine + 4 isoleucine + 20 leucine + 4 lysine + 5 methionine + 3 phenylalanine + 9 proline + 8 serine + 6 threonine + 4 tyrosine + 11 valine → 372 ADP + 124 AMP + apo-[ACP] + 372 Pi + 124 PPi | cytosol | - | NDUFAB1 | -
Acp Protein Assembly | 3 alanine + arginine + asparagine + 13 aspartate + 348 ATP + cysteine + 9 glutamate + 3 glutamine + 3 glycine + 348 H2O + histidine + 8 isoleucine + 10 leucine + 7 lysine + 5 methionine + 3 phenylalanine + 5 proline + 3 serine + threonine + 4 tyrosine + 6 valine → 261 ADP + 87 AMP + mitoApo-[ACP] + 261 Pi + 87 PPi | mitochondria | - | NDUFAB1 | -
Apo-Cib Protein Assembly | 5 alanine + 4 arginine + asparagine + 4 aspartate + 332 ATP + 8 glutamate + 3 glutamine + 3 glycine + 332 H2O + 4 isoleucine + 12 leucine + 9 lysine + 2 methionine + 4 phenylalanine + 4 proline + 9 serine + 3 threonine + tryptophan + 7 valine → 249 ADP + 83 AMP + apoC1 + 249 Pi + 83 PPi | cytosol | - | APOC1 | -
T9 Protein Assembly | 61 alanine + 27 arginine + 34 asparagine + 45 aspartate + 2792 ATP + 40 cysteine + 42 glutamate + 17 glutamine + 52 glycine + 2792 H2O + 19 histidine + 15 isoleucine + 65 leucine + 58 lysine + 10 methionine + 28 phenylalanine + 32 proline + 41 serine + 30 threonine + 8 tryptophan + 26 tyrosine + 48 valine → m00186c + 2094 ADP + 698 AMP + 2094 Pi + 698 PPi | cytosol | - | TFRC | -
Apo-E Protein Assembly | 39 alanine + 34 arginine + asparagine + 11 aspartate + 1268 ATP + 2 cysteine + 40 glutamate + 32 glutamine + 18 glycine + 1268 H2O + 2 histidine + 2 isoleucine + 41 leucine + 13 lysine + 8 methionine + 4 phenylalanine + 8 proline + 14 serine + 12 threonine + 8 tryptophan + 4 tyrosine + 24 valine → 951 ADP + 317 AMP + apoE + 951 Pi + 317 PPi | cytosol | 4.1.3.6 | APOE | -
Adf Protein Assembly | 8 alanine + 3 asparagine + 7 aspartate + 420 ATP + 5 cysteine + 10 glutamate + 5 glutamine + 5 glycine + 420 H2O + histidine + 4 isoleucine + 6 leucine + 12 lysine + 3 methionine + 9 phenylalanine + 3 proline + 7 serine + 4 threonine + tryptophan + tyrosine + 11 valine → 315 ADP + 105 AMP + 315 Pi + 105 PPi + thioredoxin | cytosol | 3.1.1.13 | TXN | -
Mtrx Protein Assembly | 11 alanine + 9 arginine + 4 asparagine + 12 aspartate + 664 ATP + 3 cysteine + 6 glutamate + 10 glutamine + 10 glycine + 664 H2O + 3 histidine + 9 isoleucine + 15 leucine + 11 lysine + 4 methionine + 6 phenylalanine + 12 proline + 8 serine + 12 threonine + 2 tryptophan + 2 tyrosine + 17 valine → 498 ADP + 166 AMP + 498 Pi + 166 PPi + thioredoxin | cytosol | 3.1.1.13 | TXN2 | -
Albumin Protein Assembly | 63 alanine + 27 arginine + 17 asparagine + 36 aspartate + 2436 ATP + 35 cysteine + 62 glutamate + 20 glutamine + 13 glycine + 2436 H2O + 16 histidine + 9 isoleucine + 64 leucine + 60 lysine + 7 methionine + 35 phenylalanine + 24 proline + 28 serine + 29 threonine + 2 tryptophan + 19 tyrosine + 43 valine → 1827 ADP + 609 AMP + 1827 Pi + 609 PPi + albumin | cytosol | - | ALB | -
HMR_9047 | H2O [extracellular] → H2O [boundary] | several | - | - | -
HMR_9048 | O2 [extracellular] → O2 [boundary] | several | - | - | -
HMR_9058 | CO2 [extracellular] → CO2 [boundary] | several | - | - | -
HMR_9072 | Pi [extracellular] → Pi [boundary] | several | - | - | -
HMR_9073 | NH3 [extracellular] → NH3 [boundary] | several | - | - | -
HMR_9077 | Na+ [extracellular] → Na+ [boundary] | several | - | - | -
HMR_9079 | H+ [extracellular] → H+ [boundary] | several | - | - | -
HMR_9081 | K+ [extracellular] → K+ [boundary] | several | - | - | -
HMR_9255 | ADP [extracellular] → ADP [boundary] | several | - | - | -
HMR_9262 | AMP [extracellular] → AMP [boundary] | several | - | - | -
HMR_9287 | CMP [extracellular] → CMP [boundary] | several | - | - | -
HMR_9340 | GDP [extracellular] → GDP [boundary] | several | - | - | -
HMR_9352 | GTP [extracellular] → GTP [boundary] | several | - | - | -
HMR_9354 | H2O2 [extracellular] → H2O2 [boundary] | several | - | - | -
HMR_9376 | NAD+ [extracellular] → NAD+ [boundary] | several | - | - | -
HMR_9377 | NADP+ [extracellular] → NADP+ [boundary] | several | - | - | -
HMR_9435 | UDP [extracellular] → UDP [boundary] | several | - | - | -
Demand for Asn-X-Ser/Thr, Lysosomal | L-asparagine [lysosome] → L-asparagine [boundary] | several | - | - | - Closed in the default model.
Demand for Alpha-Tocotrienol | alpha-tocotrienol [cytosol] → alpha-tocotrienol [boundary] | several | - | - | - Closed in the default model.
(reversible) | alpha-tocotrienol [boundary] → alpha-tocotrienol [extracellular] | several | - | - | -
HMR_9152 | alpha-tocotrienol [extracellular] → alpha-tocotrienol [boundary] | several | - | - | -
Demand for dATP | dATP [mitochondria] → dATP [boundary] | several | - | - | - Closed in the default model.
Demand for dATP, Nuclear | dATP [nucleus] → dATP [boundary] | several | - | - | - Closed in the default model.
Demand for dCTP | dCTP [mitochondria] → dCTP [boundary] | several | - | - | - Closed in the default model.
Demand for dCTP, Nuclear | dCTP [nucleus] → dCTP [boundary] | several | - | - | - Closed in the default model.
Demand for  Deacylated-(Phosphoethanolaminyl-Dimannosyl),(Phosphoethanolaminyl)-Mannosyl-Glucosaminyl-Acylphosphatidylinositol,  Endoplasmatic Reticulum | dem2emgacpail [endoplasmic reticulum] → dem2emgacpail [boundary] | several | - | - | - Closed in the default model.
Demand for  Deacylated-Glycophosphatidylinositol (Gpi)-Anchored Protein,  Endoplasmatic Reticulum | dgpi [endoplasmic reticulum] → dgpi [boundary] | several | - | - | - Closed in the default model.
Demand for dGTP, Mitochondrial | dGTP [mitochondria] → dGTP [boundary] | several | - | - | - Closed in the default model.
Exchange of dGTP (reversible) | dGTP [boundary] → dGTP [extracellular] | several | - | - | -
Exchange of dGTP | dGTP [extracellular] → dGTP [boundary] | several | - | - | -
Demand for dGTP, Nuclear | dGTP [nucleus] → dGTP [boundary] | several | - | - | - Closed in the default model.
Demand for dTTP | dTTP [mitochondria] → dTTP [boundary] | several | - | - | - Closed in the default model.
Exchange of dTTP (reversible) | dTTP [boundary] → dTTP [extracellular] | several | - | - | -
Exchange of dTTP | dTTP [extracellular] → dTTP [boundary] | several | - | - | -
Demand for dTTP, Nuclear | dTTP [nucleus] → dTTP [boundary] | several | - | - | - Closed in the default model.
Demand for Ethanolamine Phosphate | ethanolamine-phosphate [endoplasmic reticulum] → ethanolamine-phosphate [boundary] | several | - | - | - Closed in the default model.
Demand for  Glycophosphatidylinositol (Gpi) Signal Sequence (C-Terminal Peptide),  Endoplasmatic Reticulum | gpi [endoplasmic reticulum] → gpi [boundary] | several | - | - | - Closed in the default model.
Demand for  Phosphoethanolaminyl-Trimannosyl-Glucosaminyl-Acylphosphatidylinositol (H6),  Endoplasmatic Reticulum | m3gacpail [endoplasmic reticulum] → m3gacpail [boundary] | several | - | - | - Closed in the default model.
Demand for  ({[(mannosyl),(phosphoethanolaminyl)]-dimannosyl},{phosphoethanolaminyl})-mannosyl-glucosaminyl-acylphosphatidylinositol-Protein (M4B),  Endoplasmatic Reticulum | mem2emgacpail [endoplasmic reticulum] → mem2emgacpail [boundary] | several | - | - | - Closed in the default model.
Demand for Ser/Thr, Lysosomal | Protein-Linked Serine Or Threonine Residue (O-Glycosylation Site) [lysosome] → Protein-Linked Serine Or Threonine Residue (O-Glycosylation Site) [boundary] | several | - | - | - Closed in the default model.
Demand for Ser-Gly/Ala-X-Gly, Lysosomal | L-serine [lysosome] → L-serine [boundary] | several | - | - | - Closed in the default model.
Demand for  Spermine,  Cytosolic | spermine [cytosol] → spermine [boundary] | several | - | - | - Closed in the default model.
Demand for  T-Antigen (Core 1),  Golgi Apparatus | T-antigen [Golgi apparatus] → T-antigen [boundary] | several | - | - | - Closed in the default model.
Demand for Gamma-Tocopherol | gamma-tocopherol [cytosol] → gamma-tocopherol [boundary] | several | - | - | - Closed in the default model.
(reversible) | gamma-tocopherol [boundary] → gamma-tocopherol [extracellular] | several | - | - | -
HMR_9153 | gamma-tocopherol [extracellular] → gamma-tocopherol [boundary] | several | - | - | -
Exchange of ATP | ATP [extracellular] → ATP [boundary] | several | - | - | -
Citrulline Sink | citrulline [cytosol] → citrulline [boundary] | several | - | - | - Closed in the default model.
(reversible) | citrulline [boundary] → citrulline [extracellular] | several | - | - | -
HMR_9201 | citrulline [extracellular] → citrulline [boundary] | several | - | - | -
Glycophosphatidylinositol (Gpi)-Anchored Protein Precursor Sink | glycophosphatidylinositol-(GPI)-anchored-protein-precursor [endoplasmic reticulum] → glycophosphatidylinositol-(GPI)-anchored-protein-precursor [boundary] | several | - | - | - Closed in the default model.
(reversible) | glycophosphatidylinositol-(GPI)-anchored-protein-precursor [boundary] → glycophosphatidylinositol-(GPI)-anchored-protein-precursor [extracellular] | several | - | - | -
HMR_9204 | glycophosphatidylinositol-(GPI)-anchored-protein-precursor [extracellular] → glycophosphatidylinositol-(GPI)-anchored-protein-precursor [boundary] | several | - | - | -
Exchange of Flavin Adenine Dinucleotide Oxidized | FAD [extracellular] → FAD [boundary] | several | - | - | -
Exchange of Coenzyme A | CoA [extracellular] → CoA [boundary] | several | - | - | -
Demand for Taurine | taurine [cytosol] → taurine [boundary] | several | - | - | - Closed in the default model.
(reversible) | taurine [boundary] → taurine [extracellular] | several | - | - | -
HMR_9418 | taurine [extracellular] → taurine [boundary] | several | - | - | -
Demand for Phosphatidylethanolamine, Endoplasmatic Reticulum | PE-LD pool [endoplasmic reticulum] → PE-LD pool [boundary] | several | - | - | - Closed in the default model.
Exchange of Phosphatidylethanolamine (reversible) | PE-LD pool [boundary] → PE-LD pool [extracellular] | several | - | - | -
Exchange of Phosphatidylethanolamine | PE-LD pool [extracellular] → PE-LD pool [boundary] | several | - | - | -
Demand for Palmitoyl Coenzyme A | palmitoyl-CoA [endoplasmic reticulum] → palmitoyl-CoA [boundary] | several | - | - | - Closed in the default model.
Sink for 5(S)-HPETE | 5(S)-HPETE [cytosol] → 5(S)-HPETE [boundary] | several | - | - | - Closed in the default model.
Exchange of 5(S)-HPETE (reversible) | 5(S)-HPETE [boundary] → 5(S)-HPETE [extracellular] | several | - | - | -
Exchange of 5(S)-HPETE | 5(S)-HPETE [extracellular] → 5(S)-HPETE [boundary] | several | - | - | -
Demand for Trans-4-Hydroxy-L-Proline | trans-4-hydroxy-L-proline [mitochondria] → trans-4-hydroxy-L-proline [boundary] | several | - | - | - Closed in the default model.
Exchange of Hydroxy Proline (reversible) | trans-4-hydroxy-L-proline [boundary] → trans-4-hydroxy-L-proline [extracellular] | several | - | - | -
Exchange of Hydroxy Proline | trans-4-hydroxy-L-proline [extracellular] → trans-4-hydroxy-L-proline [boundary] | several | - | - | -
Demand for L-Cystine | cystine [cytosol] → cystine [boundary] | several | - | - | - Closed in the default model.
(reversible) | cystine [boundary] → cystine [extracellular] | several | - | - | -
HMR_9363 | cystine [extracellular] → cystine [boundary] | several | - | - | -
Demand for Anthranilate | anthranilate [cytosol] → anthranilate [boundary] | several | - | - | - Closed in the default model.
Demand for Folic Aicd | folate [cytosol] → folate [boundary] | several | - | - | - Closed in the default model.
(reversible) | folate [boundary] → folate [extracellular] | several | - | - | -
HMR_9146 | folate [extracellular] → folate [boundary] | several | - | - | -
Demand for Nicotinamide | nicotinamide [cytosol] → nicotinamide [boundary] | several | - | - | - Closed in the default model.
(reversible) | nicotinamide [boundary] → nicotinamide [extracellular] | several | - | - | -
HMR_9378 | nicotinamide [extracellular] → nicotinamide [boundary] | several | - | - | -
Demand for (R)-Pantothenate | pantothenate [cytosol] → pantothenate [boundary] | several | - | - | - Closed in the default model.
(reversible) | pantothenate [boundary] → pantothenate [extracellular] | several | - | - | -
HMR_9145 | pantothenate [extracellular] → pantothenate [boundary] | several | - | - | -
Exchange of S-Adenosyl-L-Homocysteine | SAH [extracellular] → SAH [boundary] | several | - | - | -
Demand for  Ascorbic Acid | ascorbate [cytosol] → ascorbate [boundary] | several | - | - | - Closed in the default model.
(reversible) | ascorbate [boundary] → ascorbate [extracellular] | several | - | - | -
HMR_9158 | ascorbate [extracellular] → ascorbate [boundary] | several | - | - | -
Exchange of S-Adenosyl-L-Methionine | SAM [extracellular] → SAM [boundary] | several | - | - | -
Demand for Potassium | K+ [cytosol] → K+ [boundary] | several | - | - | - Closed in the default model.
Demand for ITP, Nuclear | ITP [nucleus] → ITP [boundary] | several | - | - | - Closed in the default model.
(reversible) | ITP [boundary] → ITP [extracellular] | several | - | - | -
HMR_9155 | ITP [extracellular] → ITP [boundary] | several | - | - | -
Demand for Phosphatidylethanolamine | PE-LD pool [cytosol] → PE-LD pool [boundary] | several | - | - | - Closed in the default model.
Demand for Adenosine-5'-Diphosphate-D-Ribose 2-Phosphate | ADP-ribose-2-phosphate [cytosol] → ADP-ribose-2-phosphate [boundary] | several | - | - | - Closed in the default model.
(reversible) | ADP-ribose-2-phosphate [boundary] → ADP-ribose-2-phosphate [extracellular] | several | - | - | -
HMR_9256 | ADP-ribose-2-phosphate [extracellular] → ADP-ribose-2-phosphate [boundary] | several | - | - | -
Demand for 2-Oxoglutarate | AKG [cytosol] → AKG [boundary] | several | - | - | - Closed in the default model.
(reversible) | AKG [boundary] → AKG [extracellular] | several | - | - | -
HMR_9259 | AKG [extracellular] → AKG [boundary] | several | - | - | -
Demand for Formate | formate [cytosol] → formate [boundary] | several | - | - | - Closed in the default model.
(reversible) | formate [boundary] → formate [extracellular] | several | - | - | -
HMR_9318 | formate [extracellular] → formate [boundary] | several | - | - | -
Demand for 1D-Myo-Inositol 1,3,4,5-Tetrakisphosphate | 1D-myo-inositol-1,3,4,5-tetrakisphosphate [cytosol] → 1D-myo-inositol-1,3,4,5-tetrakisphosphate [boundary] | several | - | - | - Closed in the default model.
Demand for 1D-Myo-Inositol 1,3,4-Trisphosphate | 1D-myo-inositol-1,3,4-trisphosphate [cytosol] → 1D-myo-inositol-1,3,4-trisphosphate [boundary] | several | - | - | - Closed in the default model.
Demand for 1D-Myo-Inositol 1,4,5-Trisphosphate | D-myo-inositol-1,4,5-trisphosphate [cytosol] → D-myo-inositol-1,4,5-trisphosphate [boundary] | several | - | - | - Closed in the default model.
Demand for (1R,2R,3R,4R,5R,6S)-2,3,5,6-Tetrahydroxy-4-(Phosphonatooxy)Cyclohexyl Phosphate | 1D-myo-inositol-1,4-bisphosphate [cytosol] → 1D-myo-inositol-1,4-bisphosphate [boundary] | several | - | - | - Closed in the default model.
Demand for Phosphatidylcholine | PC-LD pool [cytosol] → PC-LD pool [boundary] | several | - | - | - Closed in the default model.
Exchange of Phosphatidylcholine (Homo Sapiens)  (reversible) | PC-LD pool [boundary] → PC-LD pool [extracellular] | several | - | - | -
Exchange of Phosphatidylcholine (Homo Sapiens) | PC-LD pool [extracellular] → PC-LD pool [boundary] | several | - | - | -
Demand for N-Acetylmethionine | N-acetylmethionine [cytosol] → N-acetylmethionine [boundary] | several | - | - | - Closed in the default model.
sink_11_cis_retfa[c] | fatty acid-retinol pool [cytosol] → fatty acid-retinol pool [boundary] | several | - | - | - Closed in the default model.
Sink for Chenodeoxycholate | Chenodeoxycholate [cytosol] → Chenodeoxycholate [boundary] | several | - | - | - Closed in the default model.
Exchange of Chenodeoxycholate  (reversible) | Chenodeoxycholate [boundary] → Chenodeoxycholate [extracellular] | several | - | - | -
Exchange of Chenodeoxycholate | Chenodeoxycholate [extracellular] → Chenodeoxycholate [boundary] | several | - | - | -
Sink for Lithocholate | lithocholate [cytosol] → lithocholate [boundary] | several | - | - | - Closed in the default model.
Exchange of Lithocholate  (reversible) | lithocholate [boundary] → lithocholate [extracellular] | several | - | - | -
Exchange of Lithocholate | lithocholate [extracellular] → lithocholate [boundary] | several | - | - | -
Sink for Glycolithocholate | glycolithocholate [cytosol] → glycolithocholate [boundary] | several | - | - | - Closed in the default model.
Sink for Ursodeoxycholate | ursodeoxycholate [cytosol] → ursodeoxycholate [boundary] | several | - | - | - Closed in the default model.
Ursodeoxycholic acid exchange (reversible) | ursodeoxycholate [boundary] → ursodeoxycholate [extracellular] | several | - | - | -
Ursodeoxycholic acid exchange | ursodeoxycholate [extracellular] → ursodeoxycholate [boundary] | several | - | - | -
Sink for Tauroursodeoxycholate | tauroursodeoxycholate [cytosol] → tauroursodeoxycholate [boundary] | several | - | - | - Closed in the default model.
Exchange of Tauroursodeoxycholate  (reversible) | tauroursodeoxycholate [boundary] → tauroursodeoxycholate [extracellular] | several | - | - | -
Exchange of Tauroursodeoxycholate | tauroursodeoxycholate [extracellular] → tauroursodeoxycholate [boundary] | several | - | - | -
Sink for Glycoursodeoxycholate | glycoursodeoxycholate [cytosol] → glycoursodeoxycholate [boundary] | several | - | - | - Closed in the default model.
Exchange of Glycoursodeoxycholate  (reversible) | glycoursodeoxycholate [boundary] → glycoursodeoxycholate [extracellular] | several | - | - | -
Exchange of Glycoursodeoxycholate | glycoursodeoxycholate [extracellular] → glycoursodeoxycholate [boundary] | several | - | - | -
Sink for Sulfoglycolithocholate | sulfoglycolithocholate [cytosol] → sulfoglycolithocholate [boundary] | several | - | - | - Closed in the default model.
Exchange of Sulfoglycolithocholate  (reversible) | sulfoglycolithocholate [boundary] → sulfoglycolithocholate [extracellular] | several | - | - | -
Exchange of Sulfoglycolithocholate | sulfoglycolithocholate [extracellular] → sulfoglycolithocholate [boundary] | several | - | - | -
Sink for Sulfotaurolithocholate | sulfotaurolithocholate [cytosol] → sulfotaurolithocholate [boundary] | several | - | - | - Closed in the default model.
Exchange of 2-[ (4R)-4-[ (1S, 2S, 5R, 7R, 10R, 11S, 14R, 15R)-2, 15-Dimethyl-5- (Sulfonatooxy)Tetracyclo[8.7.0.0^{2, 7}.0^{11, 15}]Heptadecan-14-Yl]Pentanamido]Ethane-1-Sulfonate  (reversible) | sulfotaurolithocholate [boundary] → sulfotaurolithocholate [extracellular] | several | - | - | -
Exchange of 2-[ (4R)-4-[ (1S, 2S, 5R, 7R, 10R, 11S, 14R, 15R)-2, 15-Dimethyl-5- (Sulfonatooxy)Tetracyclo[8.7.0.0^{2, 7}.0^{11, 15}]Heptadecan-14-Yl]Pentanamido]Ethane-1-Sulfonate | sulfotaurolithocholate [extracellular] → sulfotaurolithocholate [boundary] | several | - | - | -
Sink for Sulfochenodeoxycholate | sulfochenodeoxycholate [cytosol] → sulfochenodeoxycholate [boundary] | several | - | - | - Closed in the default model.
Chenodeoxycholic acid 3-sulfate exchange (reversible) | sulfochenodeoxycholate [boundary] → sulfochenodeoxycholate [extracellular] | several | - | - | -
Chenodeoxycholic acid 3-sulfate exchange | sulfochenodeoxycholate [extracellular] → sulfochenodeoxycholate [boundary] | several | - | - | -
Sink for Tyr-194 Of Apo-Glycogenin Protein (Primer For Glycogen Synthesis) | Tyr-194 Of Apo-Glycogenin Protein (Primer For Glycogen Synthesis) [cytosol] → Tyr-194 Of Apo-Glycogenin Protein (Primer For Glycogen Synthesis) [boundary] | several | - | - | - Closed in the default model.
Exchange of Tyr-194 of Apo-Glycogenin Protein (Primer for Glycogen Synthesis)  (reversible) | Tyr-194 Of Apo-Glycogenin Protein (Primer For Glycogen Synthesis) [boundary] → Tyr-194 Of Apo-Glycogenin Protein (Primer For Glycogen Synthesis) [extracellular] | several | - | - | -
Exchange of Tyr-194 of Apo-Glycogenin Protein (Primer for Glycogen Synthesis) | Tyr-194 Of Apo-Glycogenin Protein (Primer For Glycogen Synthesis) [extracellular] → Tyr-194 Of Apo-Glycogenin Protein (Primer For Glycogen Synthesis) [boundary] | several | - | - | -
sink_avite1[c] | alpha-tocopherol [cytosol] → alpha-tocopherol [boundary] | several | - | - | - Closed in the default model.
(reversible) | alpha-tocopherol [boundary] → alpha-tocopherol [extracellular] | several | - | - | -
HMR_9151 | alpha-tocopherol [extracellular] → alpha-tocopherol [boundary] | several | - | - | -
sink_btn[c] | biotin [cytosol] → biotin [boundary] | several | - | - | - Closed in the default model.
(reversible) | biotin [boundary] → biotin [extracellular] | several | - | - | -
HMR_9109 | biotin [extracellular] → biotin [boundary] | several | - | - | -
sink_c226coa[c] | (4Z,7Z,10Z,13Z,16Z,19Z)-docosahexaenoyl-CoA [cytosol] → (4Z,7Z,10Z,13Z,16Z,19Z)-docosahexaenoyl-CoA [boundary] | several | - | - | - Closed in the default model.
sink_chol[c] | choline [cytosol] → choline [boundary] | several | - | - | - Closed in the default model.
(reversible) | choline [boundary] → choline [extracellular] | several | - | - | -
HMR_9083 | choline [extracellular] → choline [boundary] | several | - | - | -
Sink for Cholate | cholate [cytosol] → cholate [boundary] | several | - | - | - Closed in the default model.
(reversible) | cholate [boundary] → cholate [extracellular] | several | - | - | -
HMR_9280 | cholate [extracellular] → cholate [boundary] | several | - | - | -
sink_coa[c] | CoA [cytosol] → CoA [boundary] | several | - | - | - Closed in the default model.
Sink for Cervonic Acid, C22:6 N-3 | DHA [cytosol] → DHA [boundary] | several | - | - | - Closed in the default model.
Exchange of Nc22:6  (reversible) | DHA [boundary] → DHA [extracellular] | several | - | - | -
Exchange of Nc22:6 | DHA [extracellular] → DHA [boundary] | several | - | - | -
Sink for Glycochenodeoxycholate | glycochenodeoxycholate [cytosol] → glycochenodeoxycholate [boundary] | several | - | - | - Closed in the default model.
(reversible) | glycochenodeoxycholate [boundary] → glycochenodeoxycholate [extracellular] | several | - | - | -
HMR_9283 | glycochenodeoxycholate [extracellular] → glycochenodeoxycholate [boundary] | several | - | - | -
sink_doco13ecoa[c] | 13-Docosenoyl Coenzyme A [cytosol] → 13-Docosenoyl Coenzyme A [boundary] | several | - | - | - Closed in the default model.
sink_fad[c] | FAD [cytosol] → FAD [boundary] | several | - | - | - Closed in the default model.
Sink for Glycocholate | glycocholate [cytosol] → glycocholate [boundary] | several | - | - | - Closed in the default model.
(reversible) | glycocholate [boundary] → glycocholate [extracellular] | several | - | - | -
HMR_9281 | glycocholate [extracellular] → glycocholate [boundary] | several | - | - | -
sink_glygn2[c] | glycogenin G4G7 [cytosol] → glycogenin G4G7 [boundary] | several | - | - | - Closed in the default model.
Exchange of Glycogen, Structure 2 (Glycogenin-1, 6-{7[1, 4-Glc], 4[1, 4-Glc]})  (reversible) | glycogenin G4G7 [boundary] → glycogenin G4G7 [extracellular] | several | - | - | -
Exchange of Glycogen, Structure 2 (Glycogenin-1, 6-{7[1, 4-Glc], 4[1, 4-Glc]}) | glycogenin G4G7 [extracellular] → glycogenin G4G7 [boundary] | several | - | - | -
sink_hdca[c] | palmitate [cytosol] → palmitate [boundary] | several | - | - | - Closed in the default model.
Exchange of Hexadecanoate (N-C16:0)  (reversible) | palmitate [boundary] → palmitate [extracellular] | several | - | - | -
Exchange of Hexadecanoate (N-C16:0) | palmitate [extracellular] → palmitate [boundary] | several | - | - | -
sink_lnlc[c] | linoleate [cytosol] → linoleate [boundary] | several | - | - | - Closed in the default model.
(reversible) | linoleate [boundary] → linoleate [extracellular] | several | - | - | -
HMR_9035 | linoleate [extracellular] → linoleate [boundary] | several | - | - | -
sink_lnlccoa[c] | linoleoyl-CoA [cytosol] → linoleoyl-CoA [boundary] | several | - | - | - Closed in the default model.
sink_lnlncacoa[c] | linolenoyl-CoA [cytosol] → linolenoyl-CoA [boundary] | several | - | - | - Closed in the default model.
sink_lnlncgcoa[c] | gamma-linolenoyl-CoA [cytosol] → gamma-linolenoyl-CoA [boundary] | several | - | - | - Closed in the default model.
sink_nad[c] | NAD+ [cytosol] → NAD+ [boundary] | several | - | - | - Closed in the default model.
sink_nadp[c] | NADP+ [cytosol] → NADP+ [boundary] | several | - | - | - Closed in the default model.
sink_odecoa[c] | oleoyl-CoA [cytosol] → oleoyl-CoA [boundary] | several | - | - | - Closed in the default model.
sink_pmtcoa[c] | palmitoyl-CoA [cytosol] → palmitoyl-CoA [boundary] | several | - | - | - Closed in the default model.
sink_pydam[c] | pyridoxamine [cytosol] → pyridoxamine [boundary] | several | - | - | - Closed in the default model.
(reversible) | pyridoxamine [boundary] → pyridoxamine [extracellular] | several | - | - | -
HMR_9399 | pyridoxamine [extracellular] → pyridoxamine [boundary] | several | - | - | -
sink_pydx[c] | pyridoxal [cytosol] → pyridoxal [boundary] | several | - | - | - Closed in the default model.
sink_pydxn[c] | pyridoxine [cytosol] → pyridoxine [boundary] | several | - | - | - Closed in the default model.
sink_retfa[c] | Fatty Acid Retinol [cytosol] → Fatty Acid Retinol [boundary] | several | - | - | - Closed in the default model.
sink_retinol[c] | retinol [cytosol] → retinol [boundary] | several | - | - | - Closed in the default model.
sink_stcoa[c] | stearoyl-CoA [cytosol] → stearoyl-CoA [boundary] | several | - | - | - Closed in the default model.
Sink for Taurocholate | taurocholate [cytosol] → taurocholate [boundary] | several | - | - | - Closed in the default model.
(reversible) | taurocholate [boundary] → taurocholate [extracellular] | several | - | - | -
HMR_9282 | taurocholate [extracellular] → taurocholate [boundary] | several | - | - | -
Sink for Taurochenodeoxycholate | taurochenodeoxycholate [cytosol] → taurochenodeoxycholate [boundary] | several | - | - | - Closed in the default model.
(reversible) | taurochenodeoxycholate [boundary] → taurochenodeoxycholate [extracellular] | several | - | - | -
HMR_9284 | taurochenodeoxycholate [extracellular] → taurochenodeoxycholate [boundary] | several | - | - | -
Sink for Taurodeoxycholic Acid | taurodeoxycholate [cytosol] → taurodeoxycholate [boundary] | several | - | - | - Closed in the default model.
Exchange of Taurodeoxycholic Acid (reversible) | taurodeoxycholate [boundary] → taurodeoxycholate [extracellular] | several | - | - | -
Exchange of Taurodeoxycholic Acid | taurodeoxycholate [extracellular] → taurodeoxycholate [boundary] | several | - | - | -
sink_thf[c] | THF [cytosol] → THF [boundary] | several | - | - | - Closed in the default model.
(reversible) | THF [boundary] → THF [extracellular] | several | - | - | -
HMR_9421 | THF [extracellular] → THF [boundary] | several | - | - | -
sink_thmpp[c] | thiamin-PP [cytosol] → thiamin-PP [boundary] | several | - | - | - Closed in the default model.
sink_thmtp[c] | thiamin-PPP [cytosol] → thiamin-PPP [boundary] | several | - | - | - Closed in the default model.
(reversible) | thiamin-PPP [boundary] → thiamin-PPP [extracellular] | several | - | - | -
HMR_9106 | thiamin-PPP [extracellular] → thiamin-PPP [boundary] | several | - | - | -
sink_tmndnc[c] | EPA [cytosol] → EPA [boundary] | several | - | - | - Closed in the default model.
Exchange of Timnodonic Acid  (reversible) | EPA [boundary] → EPA [extracellular] | several | - | - | -
Exchange of Timnodonic Acid | EPA [extracellular] → EPA [boundary] | several | - | - | -
sink_tmndnccoa[c] | (5Z,8Z,11Z,14Z,17Z)-eicosapentaenoyl-CoA [cytosol] → (5Z,8Z,11Z,14Z,17Z)-eicosapentaenoyl-CoA [boundary] | several | - | - | - Closed in the default model.
sink_vitd3[c] | vitamin D3 [cytosol] → vitamin D3 [boundary] | several | - | - | - Closed in the default model.
Sink for 3Alpha, 7Alpha-Dihydroxy-5Beta-Cholestanate | 3alpha,7alpha-dihydroxy-5beta-cholestanate [cytosol] → 3alpha,7alpha-dihydroxy-5beta-cholestanate [boundary] | several | - | - | - Closed in the default model.
Exchange of 3Alpha, 7Alpha-Dihydroxy-5Beta-Cholestanate (reversible) | 3alpha,7alpha-dihydroxy-5beta-cholestanate [boundary] → 3alpha,7alpha-dihydroxy-5beta-cholestanate [extracellular] | several | - | - | -
Exchange of 3Alpha, 7Alpha-Dihydroxy-5Beta-Cholestanate | 3alpha,7alpha-dihydroxy-5beta-cholestanate [extracellular] → 3alpha,7alpha-dihydroxy-5beta-cholestanate [boundary] | several | - | - | -
Sink for 3Alpha, 7Alpha, 12Alpha-Trihydroxy-5Beta-Cholestanoate | 3alpha,7alpha,12alpha-trihydroxy-5beta-cholestanate [cytosol] → 3alpha,7alpha,12alpha-trihydroxy-5beta-cholestanate [boundary] | several | - | - | - Closed in the default model.
Exchange of 3Alpha, 7Alpha, 12Alpha-Trihydroxy-5Beta-Cholestanoate (reversible) | 3alpha,7alpha,12alpha-trihydroxy-5beta-cholestanate [boundary] → 3alpha,7alpha,12alpha-trihydroxy-5beta-cholestanate [extracellular] | several | - | - | -
Exchange of 3Alpha, 7Alpha, 12Alpha-Trihydroxy-5Beta-Cholestanoate | 3alpha,7alpha,12alpha-trihydroxy-5beta-cholestanate [extracellular] → 3alpha,7alpha,12alpha-trihydroxy-5beta-cholestanate [boundary] | several | - | - | -
Sink for 5Beta-Cholestane-3Alpha, 7Alpha, 26-Triol | 5beta-cholestane-3alpha,7alpha,26-triol [cytosol] → 5beta-cholestane-3alpha,7alpha,26-triol [boundary] | several | - | - | - Closed in the default model.
Exchange of 5Beta-Cholestane-3Alpha, 7Alpha, 26-Triol (reversible) | 5beta-cholestane-3alpha,7alpha,26-triol [boundary] → 5beta-cholestane-3alpha,7alpha,26-triol [extracellular] | several | - | - | -
Exchange of 5Beta-Cholestane-3Alpha, 7Alpha, 26-Triol | 5beta-cholestane-3alpha,7alpha,26-triol [extracellular] → 5beta-cholestane-3alpha,7alpha,26-triol [boundary] | several | - | - | -
Sink for 7Alpha-Hydroxycholest-4-En-3-One | 7alpha-hydroxycholest-4-en-3-one [cytosol] → 7alpha-hydroxycholest-4-en-3-one [boundary] | several | - | - | - Closed in the default model.
Exchange of 7Alpha-Hydroxycholest-4-En-3-One (reversible) | 7alpha-hydroxycholest-4-en-3-one [boundary] → 7alpha-hydroxycholest-4-en-3-one [extracellular] | several | - | - | -
Exchange of 7Alpha-Hydroxycholest-4-En-3-One | 7alpha-hydroxycholest-4-en-3-one [extracellular] → 7alpha-hydroxycholest-4-en-3-one [boundary] | several | - | - | -
Sink for 7Alpha, 12Alpha-Dihydroxycholest-4-En-3-One | 7alpha,12alpha-dihydroxycholest-4-en-3-one [cytosol] → 7alpha,12alpha-dihydroxycholest-4-en-3-one [boundary] | several | - | - | - Closed in the default model.
Exchange of 7Alpha, 12Alpha-Dihydroxycholest-4-En-3-One (reversible) | 7alpha,12alpha-dihydroxycholest-4-en-3-one [boundary] → 7alpha,12alpha-dihydroxycholest-4-en-3-one [extracellular] | several | - | - | -
Exchange of 7Alpha, 12Alpha-Dihydroxycholest-4-En-3-One | 7alpha,12alpha-dihydroxycholest-4-en-3-one [extracellular] → 7alpha,12alpha-dihydroxycholest-4-en-3-one [boundary] | several | - | - | -
Sink for 7-Ketolithocholate | 7-Ketolithocholate [cytosol] → 7-Ketolithocholate [boundary] | several | - | - | - Closed in the default model.
Exchange of 7-Ketolithocholate (reversible) | 7-Ketolithocholate [boundary] → 7-Ketolithocholate [extracellular] | several | - | - | -
Exchange of 7-Ketolithocholate | 7-Ketolithocholate [extracellular] → 7-Ketolithocholate [boundary] | several | - | - | -
Sink for Deoxycholate | 3alpha,12alpha-dihydroxy-5beta-cholanate [cytosol] → 3alpha,12alpha-dihydroxy-5beta-cholanate [boundary] | several | - | - | - Closed in the default model.
Exchange of Deoxycholic Acid (reversible) | 3alpha,12alpha-dihydroxy-5beta-cholanate [boundary] → 3alpha,12alpha-dihydroxy-5beta-cholanate [extracellular] | several | - | - | -
Exchange of Deoxycholic Acid | 3alpha,12alpha-dihydroxy-5beta-cholanate [extracellular] → 3alpha,12alpha-dihydroxy-5beta-cholanate [boundary] | several | - | - | -
Sink for Cholestane-3, 7, 12, 24, 25-Pentol | 5beta-cholestane-3alpha,7alpha,12alpha,24s,25-pentol [cytosol] → 5beta-cholestane-3alpha,7alpha,12alpha,24s,25-pentol [boundary] | several | - | - | - Closed in the default model.
Transport of 5Beta-Cholestane-3Alpha, 7Alpha, 12Alpha, 24S, 25-Pentol, ABC Transport (reversible) | 5beta-cholestane-3alpha,7alpha,12alpha,24s,25-pentol [boundary] → 5beta-cholestane-3alpha,7alpha,12alpha,24s,25-pentol [extracellular] | several | - | - | -
Transport of 5Beta-Cholestane-3Alpha, 7Alpha, 12Alpha, 24S, 25-Pentol, ABC Transport | 5beta-cholestane-3alpha,7alpha,12alpha,24s,25-pentol [extracellular] → 5beta-cholestane-3alpha,7alpha,12alpha,24s,25-pentol [boundary] | several | - | - | -
Exchange of Ppi | PPi [extracellular] → PPi [boundary] | several | - | - | -
Exchange of Ammonia | NH4+ [extracellular] → NH4+ [boundary] | several | - | - | -
Sink for 3, 4-Dihydroxyphenylacetaldehyde | 3,4-dihydroxyphenylacetaldehyde [cytosol] → 3,4-dihydroxyphenylacetaldehyde [boundary] | several | - | - | - Closed in the default model.
Demand for  Nitrite | nitrite [cytosol] → nitrite [boundary] | several | - | - | - Closed in the default model.
Demand for  Gd3,  Lysosomal | GD3 [lysosome] → GD3 [boundary] | several | - | - | - Closed in the default model.
Exchange/Demand Reaction (reversible) | GD3 [boundary] → GD3 [extracellular] | several | - | - | -
Exchange/Demand Reaction | GD3 [extracellular] → GD3 [boundary] | several | - | - | -
Demand for  Gd3,  Golgi | GD3 [Golgi apparatus] → GD3 [boundary] | several | - | - | - Closed in the default model.
Demand for  Phosphocreatine,  Cytosolic | creatine-phosphate [cytosol] → creatine-phosphate [boundary] | several | - | - | - Closed in the default model.
Demand for  Sodium,  Peroxisomal | Na+ [peroxisome] → Na+ [boundary] | several | - | - | - Closed in the default model.
Demand for  Sodium,  Cytosolic | Na+ [cytosol] → Na+ [boundary] | several | - | - | - Closed in the default model.
Sink_Ser_Gly_Ala_X_Gly, Endoplasmic Reticulum | L-serine [endoplasmic reticulum] → L-serine [boundary] | several | - | - | - Closed in the default model.
Demand for  HMR biomass renal cancer | biomass [cytosol] → biomass [boundary] | several | - | - | - Closed in the default model.
(reversible) | biomass [boundary] → biomass [extracellular] | several | - | - | -
HMR_10024 | biomass [extracellular] → biomass [boundary] | several | - | - | -
DM_12dhchol(c) | 12-Dehydrocholic acid; 12-Oxodeoxycholic acid; 12oxo-3alpha,7alpha-Dihydroxy-5beta-cholan-24-oic acid [cytosol] → 12-Dehydrocholic acid; 12-Oxodeoxycholic acid; 12oxo-3alpha,7alpha-Dihydroxy-5beta-cholan-24-oic acid [boundary] | several | - | - | - Closed in the default model.
EX_12dhchol(e) (reversible) | 12-Dehydrocholic acid; 12-Oxodeoxycholic acid; 12oxo-3alpha,7alpha-Dihydroxy-5beta-cholan-24-oic acid [boundary] → 12-Dehydrocholic acid; 12-Oxodeoxycholic acid; 12oxo-3alpha,7alpha-Dihydroxy-5beta-cholan-24-oic acid [extracellular] | several | - | - | -
EX_12dhchol(e) | 12-Dehydrocholic acid; 12-Oxodeoxycholic acid; 12oxo-3alpha,7alpha-Dihydroxy-5beta-cholan-24-oic acid [extracellular] → 12-Dehydrocholic acid; 12-Oxodeoxycholic acid; 12oxo-3alpha,7alpha-Dihydroxy-5beta-cholan-24-oic acid [boundary] | several | - | - | -
DM_3dhcdchol(c) | 3-Dehydrochenodeoxychollyc acid; 7oxo-3alpha-hydroxy-5beta-cholan-24-oic acid [cytosol] → 3-Dehydrochenodeoxychollyc acid; 7oxo-3alpha-hydroxy-5beta-cholan-24-oic acid [boundary] | several | - | - | - Closed in the default model.
EX_3dhcdchol(e) (reversible) | 3-Dehydrochenodeoxychollyc acid; 7oxo-3alpha-hydroxy-5beta-cholan-24-oic acid [boundary] → 3-Dehydrochenodeoxychollyc acid; 7oxo-3alpha-hydroxy-5beta-cholan-24-oic acid [extracellular] | several | - | - | -
EX_3dhcdchol(e) | 3-Dehydrochenodeoxychollyc acid; 7oxo-3alpha-hydroxy-5beta-cholan-24-oic acid [extracellular] → 3-Dehydrochenodeoxychollyc acid; 7oxo-3alpha-hydroxy-5beta-cholan-24-oic acid [boundary] | several | - | - | -
DM_3dhchol(c) | 3-Dehydrocholic acid; 3oxo-7alpha,12alpha-Dihydroxy-5beta-cholan-24-oic acid [cytosol] → 3-Dehydrocholic acid; 3oxo-7alpha,12alpha-Dihydroxy-5beta-cholan-24-oic acid [boundary] | several | - | - | - Closed in the default model.
EX_3dhchol(e) (reversible) | 3-Dehydrocholic acid; 3oxo-7alpha,12alpha-Dihydroxy-5beta-cholan-24-oic acid [boundary] → 3-Dehydrocholic acid; 3oxo-7alpha,12alpha-Dihydroxy-5beta-cholan-24-oic acid [extracellular] | several | - | - | -
EX_3dhchol(e) | 3-Dehydrocholic acid; 3oxo-7alpha,12alpha-Dihydroxy-5beta-cholan-24-oic acid [extracellular] → 3-Dehydrocholic acid; 3oxo-7alpha,12alpha-Dihydroxy-5beta-cholan-24-oic acid [boundary] | several | - | - | -
DM_3dhdchol(c) | 3-dehydro-Deoxycholate [cytosol] → 3-dehydro-Deoxycholate [boundary] | several | - | - | - Closed in the default model.
EX_3dhdchol(e) (reversible) | 3-dehydro-Deoxycholate [boundary] → 3-dehydro-Deoxycholate [extracellular] | several | - | - | -
EX_3dhdchol(e) | 3-dehydro-Deoxycholate [extracellular] → 3-dehydro-Deoxycholate [boundary] | several | - | - | -